KBase model GCF_000024085.1: Carbon fixation in photosynthetic organisms
Organism: Kangiella koreensis DSM 16069
3 reactions and 3 genes.
The model file names no subsystems; reactions are grouped by the subsystem or pathway that their identifiers have in BiGG, VMH, KEGG or MetaCyc, so a group may be only a fragment of its pathway.

- Sedoheptulose 1,7-bisphosphate <=> Glycerone-phosphate + D-Erythrose4-phosphate in the cytosol. Sedoheptulose 1,7-bisphosphate D-glyceraldehyde-3-phosphate-lyase (EC 4.1.2.-, 4.1.2.13), encoded by KKOR_RS12450.
- D-fructose-6-phosphate + Glyceraldehyde3-phosphate <=> D-Xylulose5-phosphate + D-Erythrose4-phosphate in the cytosol. D-Fructose 6-phosphate:D-glyceraldehyde-3-phosphate glycolaldehyde transferase (EC 2.2.1.1), encoded by KKOR_RS12465.
- Phosphate + D-fructose-6-phosphate => H2O + Acetylphosphate + D-Erythrose4-phosphate in the cytosol. D-fructose-6-phosphate D-erythrose-4-phosphate-lyase (adding phosphate; acetyl-phosphate-forming) (EC 4.1.2.22), encoded by KKOR_RS06585.

Genes: KKOR_RS12450, KKOR_RS06585, KKOR_RS12465